One subsystem of filtered-Reactions.tbl (DriesClose/Validation-PaRMMoSaHN), a genome-scale metabolic model of an organism or community that the file does not name: 5 reactions and 3 genes.

- L-Serine -> Pyruvate + NH3 in the cytosol. L-serine ammonia-lyase (EC 4.3.1.19, 4.2.1.16), encoded by MAHDIM_04865 and MAHDIM_04870. KEGG R00220, R00223; MetaNetX MNXR104339.
- L-Serine <-> H2O + Dehydroalanine in the cytosol. L-Serine hydro-lyase (deaminating) (EC 4.3.1.17, 4.2.1.13), encoded by MAHDIM_04865 and MAHDIM_04870. KEGG R00590; MetaNetX MNXR104344.
- H2O + Dehydroalanine -> Pyruvate + NH3 in the cytosol. 2-Aminoacrylate aminohydrolase (EC 4.3.1.17, 4.2.1.13), encoded by MAHDIM_04865 and MAHDIM_04870. KEGG R08698; MetaNetX MNXR94778.
- H2O + Glycine + 5-10-Methylenetetrahydrofolate <-> L-Serine + Tetrahydrofolate in the cytosol. 5,10-Methylenetetrahydrofolate:glycine hydroxymethyltransferase (EC 2.1.2.1), encoded by MAHDIM_03505. KEGG R00945; MetaNetX MNXR100142.
- L-Serine + H4MPT -> H2O + Glycine + 5,10-Methylenetetrahydromethanopterin in the cytosol. 5,10-methylenetetrahydromethanopterin:glycine hydroxymethyltransferase (EC 2.1.2.1), encoded by MAHDIM_03505. Closed in the default model.

Genes: MAHDIM_04865, MAHDIM_04870, MAHDIM_03505

Subsystem: glycine betaine degradation III